One subsystem of Lactobacillus paralimentarius DSM 13238 = JCM 10415 (Tjmoutinho/Lactobacillus), a genome-scale metabolic model of Companilactobacillus paralimentarius DSM 13238 = JCM 10415: 7 reactions and 6 genes.
The model file names no subsystems; reactions are grouped by the subsystem or pathway that their identifiers have in BiGG, VMH, KEGG or MetaCyc, so a group may be only a fragment of its pathway.

- ATP + L-Lysine + UDP-N-acetylmuramoyl-L-alanyl-D-glutamate <-> ADP + Phosphate + H+ + UDP-N-acetylmuramoyl-L-alanyl-D-glutamyl-L-lysine in the cytosol. UDP-N-acetylmuramoyl-L-alanyl-D-glutamate:L-lysine gamma-ligase (ADP-forming) (EC 6.3.2.7), encoded by 1122151_._3_._peg_._208 or 1122151_._3_._peg_._2228.
- H2O + Bactoprenyl diphosphate -> Phosphate + 2 H+ + Undecaprenylphosphate in the cytosol. Undecaprenyl-diphosphate phosphohydrolase (EC 3.6.1.27), encoded by 1122151_._3_._peg_._334.
- Undecaprenylphosphate + UDPMurAc(oyl-L-Ala-D-gamma-Glu-L-Lys-D-Ala-D-Ala) <-> UMP + MurAc(oyl-L-Ala-D-gamma-Glu-L-Lys-D-Ala-D-Ala)-diphospho- undecaprenol in the cytosol. UDPMurAc(oyl-L-Ala-D-gamma-Glu-L-Lys-D-Ala-D-Ala):undecaprenyl-phosphate phospho-N-acetylmuramoyl-pentapeptide-transferase (EC 2.7.8.13), encoded by 1122151_._3_._peg_._508.
- Undecaprenylphosphate + UDP-N-acetylmuramoyl-L-alanyl-D-glutamyl-6-carboxy-L-lysyl-D-alanyl- D-alanine <-> UMP + Undecaprenyl-diphospho-N-acetylmuramoyl-L-alanyl-D-glutamyl-meso-2-6-diaminopimeloyl-D-alanyl-D-alanine in the cytosol. UDP-N-acetylmuramoyl-L-alanyl-gamma-D-glutamyl-meso-2,6-diaminopimeloyl-D-alanyl-D-alanine:undecaprenyl-phosphate phospho-N-acetylmuramoyl-pentapeptide-transferase (EC 2.7.8.13), encoded by 1122151_._3_._peg_._508.
- UDP-N-acetylglucosamine + Undecaprenyl-diphospho-N-acetylmuramoyl-L-alanyl-D-glutamyl-meso-2-6-diaminopimeloyl-D-alanyl-D-alanine <-> UDP + Undecaprenyl-diphospho-N-acetylmuramoyl--N-acetylglucosamine-L-ala-D-glu-meso-2-6-diaminopimeloyl-D-ala-D-ala in the cytosol. UDP-N-acetyl-D-glucosamine:undecaprenyl-diphospho-N-acetylmuramoyl-L-alanyl-gamma-D-glutamyl-meso-2,6-diaminopimeloyl-D-alanyl-D-alanine 4-beta-N-acetylglucosaminlytransferase (EC 2.4.1.227), encoded by 1122151_._3_._peg_._506.
- UDP-N-acetylglucosamine + MurAc(oyl-L-Ala-D-gamma-Glu-L-Lys-D-Ala-D-Ala)-diphospho- undecaprenol <-> UDP + Undecaprenyl-diphospho-N-acetylmuramoyl-(N-acetylglucosamine)-L-alanyl-gamma-D-glutamyl-L-lysyl-D-alanyl-D-alanine in the cytosol. UDP-N-acetyl-D-glucosamine:N-acetyl-alpha-D-muramyl(oyl-L-Ala-gamma-D-Glu-L-Lys-D-Ala-D-Ala)-diphosphoundecaprenol 4-beta-N-acetylglucosaminlytransferase (EC 2.4.1.227), encoded by 1122151_._3_._peg_._506.
- ATP + NH3 + Undecaprenyl-diphospho-N-acetylmuramoyl-(N-acetylglucosamine)-L-alanyl-gamma-D-glutamyl-L-lysyl-D-alanyl-D-alanine -> ADP + Phosphate + H+ + Undecaprenyl-diphospho-N-acetylmuramoyl-(N-acetylglucosamine)-L-alanyl-D-isoglutaminyl-L-lysyl-D-alanyl-D-alanine in the cytosol. Undecaprenyl-diphospho-N-acetylmuramoyl-(N-acetylglucosamine)-L-alanyl-gamma-D-glutamyl-L-lysyl-D-alanyl-D-alanine:ammonia ligase (ADP-forming) (EC 6.3.5.-), encoded by 1122151_._3_._peg_._1913.

Genes: 1122151_._3_._peg_._506, 1122151_._3_._peg_._508, 1122151_._3_._peg_._208, 1122151_._3_._peg_._2228, 1122151_._3_._peg_._1913, 1122151_._3_._peg_._334

Subsystem: Peptidoglycan biosynthesis